One subsystem of output_orthofinder_from_IAI1 (PaulineGHG/aucomana), a genome-scale metabolic model of an organism or community that the file does not name: 3 reactions and 3 genes.

1. quinolinate phosphoribosyltransferase
   5-phospho-α-D-ribose 1-diphosphate + quinolinate + 2 H+ => CO2 + β-nicotinate D-ribonucleotide + diphosphate  (cytosol)
   Genes: UTI89_C0117

2. nicotinic acid mononucleotide adenylyltransferase, NAD(P)-dependent
   β-nicotinate D-ribonucleotide + ATP + H+ => nicotinate adenine dinucleotide + diphosphate  (cytosol)
   Genes: UTI89_C0642

3. NAD synthetase, NH3/glutamine-dependent
   ATP + L-glutamine + nicotinate adenine dinucleotide + H2O => H+ + L-glutamate + AMP + diphosphate + NAD+  (cytosol)
   Genes: UTI89_C1934

Subsystem: NAD biosynthesis from 2-amino-3-carboxymuconate semialdehyde